model_Formicicum_BIT2 (pg42876/Formicicum_project): Oxidoreduction of electron transfer metabolites
Organism: an organism or community that the file does not name
4 reactions and 7 genes.
The model file names no subsystems; reactions are grouped by the subsystem or pathway that their identifiers have in BiGG, VMH, KEGG or MetaCyc, so a group may be only a fragment of its pathway.

1. co2_c + 2.0 h_c + fdxrd_c → h2o_c + co_c + fdxo_2_2_c (CO2FO)
   2 H+ + CO2 + Reduced ferredoxin => Oxidized ferredoxin + H2O + Carbon monoxide  (cytosol)
   Genes: EKF84636 or EKF85813 or EKF85814 or EKF85815

2. h2o_c + co_c + elecacceptoxi_c → co2_c + 2.0 h_c + elecacceptred_c (COAO)
   H2O + Oxidized electron acceptor + Carbon monoxide => 2 H+ + CO2 + Reduced electron acceptor  (cytosol)
   Genes: EKF84636 or EKF85813

3. h_c + nadph_c + succoa_c ⇌ coa_c + nadp_c + sucsal_c (SSCOARy), EC 1.2.1.76
   H+ + NADPH + Succinyl-CoA <=> NADP+ + CoA + Succinic semialdehyde  (cytosol)
   Genes: EKF85795

4. for_c + nadp_c ← co2_c + nadph_c (FDH6r)
   NADPH + CO2 => NADP+ + Formate  (cytosol)
   Genes: EKF87090 or EKF87065